1108812.3 (emmamglass/ProbioticsAndWomensHealth): Exchange and demand reactions
Organism: Mycobacterium longobardum
45 reactions.

Boundary reactions, extracellular, both ways: Mn2+; Cl-; Thiamin; BIOT; Mg; L-Tyrosine; Citrate; Folate; Co2+; Phosphate; Choline; Na+; Nicotinamide; L-Phenylalanine; L-Leucine; Ca2+; Cytosine; K+; Isocitrate; L-Tryptophan; Adenosine; Fe2+; L-Methionine; Pyridoxol; Riboflavin; H+; H2O; D-mannose-6-phosphate; L-Alanine; L-Arginine; L-Asparagine; L-Aspartate; L-Cysteine; L-Glutamine; L-Glutamate; Glycine; L-Histidine; L-Isoleucine; L-Lysine; L-Proline; L-Serine; L-Threonine; L-Valine; D-Glucose.
Boundary reactions, cytosol, leaves the system: Biomass.